Cardiolipin Biosynthesis CL(16:0/14:0/16:1(9Z)/22:6(4Z,7Z,10Z,13Z,16Z,19Z)) (SMP0280060)

Organism: Mus musculus
Category: Metabolite Pathway / Metabolic

Summary
Cardiolipin (CL) is an important component of the inner mitochondrial membrane where it constitutes about 20% of the total lipid composition. It is essential for the optimal function of numerous enzymes that are involved in mitochondrial energy metabolism (Wikipedia). Cardiolipin biosynthesis occurs mainly in the mitochondria, but there also exists an alternative synthesis route for CDP-diacylglycerol that takes place in the endoplasmic reticulum. This second route may supplement this pathway. All membrane-localized enzymes are coloured dark green in the image. First, dihydroxyacetone phosphate (or glycerone phosphate) from glycolysis is used by the cytosolic enzyme glycerol-3-phosphate dehydrogenase [NAD(+)] to synthesize sn-glycerol 3-phosphate. Second, the mitochondrial outer membrane enzyme glycerol-3-phosphate acyltransferase esterifies an acyl-group to the sn-1 position of sn-glycerol 3-phosphate to form 1-acyl-sn-glycerol 3-phosphate (lysophosphatidic acid or LPA). Third, the enzyme 1-acyl-sn-glycerol-3-phosphate acyltransferase converts LPA into phosphatidic acid (PA or 1,2-diacyl-sn-glycerol 3-phosphate) by esterifying an acyl-group to the sn-2 position of the glycerol backbone. PA is then transferred to the inner mitochondrial membrane to continue cardiolipin synthesis. Fourth, magnesium-dependent phosphatidate cytidylyltransferase catalyzes the conversion of PA into CDP-diacylglycerol. Fifth, CDP-diacylglycerol--glycerol-3-phosphate 3-phosphatidyltransferase synthesizes phosphatidylglycerophosphate (PGP). Sixth, phosphatidylglycerophosphatase and protein-tyrosine phosphatase dephosphorylates PGP to form phosphatidylglycerol (PG). Last, cardiolipin synthase catalyzes the synthesis of cardiolipin by transferring a phosphatidyl group from a second CDP-diacylglycerol to PG. It requires a divalent metal cation cofactor.

Reactions among these elements
1. Dihydroxyacetone phosphate + NADH => Glycerol 3-phosphate + NAD; catalysed by Glycerol-3-phosphate dehydrogenase [NAD(+)], cytoplasmic (Gpd1)

Proteins
Glycerol-3-phosphate dehydrogenase [NAD(+)], cytoplasmic (Gpd1, P13707); Glycerol-3-phosphate dehydrogenase [NAD(+)], cytoplasmic (Gpd1, Q5DTS5); 1-Acyl-sn-glycerol-3-phosphate acyltransferase epsilon (Agpat5, Q9D1E8); 1-acyl-sn-glycerol-3-phosphate acyltransferase epsilon (Agpat5, Q8CGN6); Phosphatidate cytidylyltransferase 2 (Cds2, Q99L43); Phosphatidate cytidylyltransferase 2 (Cds2, Q6NSU1); CDP-diacylglycerol--glycerol-3-phosphate 3-phosphatidyltransferase, mitochondrial (Pgs1, Q8BHF7); CDP-diacylglycerol--glycerol-3-phosphate 3-phosphatidyltransferase, mitochondrial (Pgs1, Q8R4R7); Phosphatidylglycerophosphatase and protein-tyrosine phosphatase 1 (Ptpmt1, Q66GT5); Phosphatidylglycerophosphatase and protein-tyrosine phosphatase 1 (Ptpmt1, Q9D622); Glycerol-3-phosphate acyltransferase; Cardiolipin synthase

Genes in the diagram
Gpam, Crls1

Metabolites
CDP-DG(16:0/14:0); CDP-DG(16:1(9Z)/22:6(4Z,7Z,10Z,13Z,16Z,19Z)); Coenzyme A; Cytidine monophosphate; Cytidine triphosphate; Dihydroxyacetone phosphate; Glycerol 3-phosphate; Hydrogen Ion; LysoPA(16:0/0:0); NAD; NADH; PA(16:0/14:0); PG(16:0/16:0); PGP(16:0/14:0); Phosphate; Pyrophosphate; Tetradecanoyl-CoA ; Water

References
PMID 3027100, PMID 3755721, PMID 3015943, PMID 1721057, PMID 16682971, PMID 16141072